One subsystem of AGORA2 Escherichia coli 99 0814, a genome-scale metabolic model of Escherichia coli 99 0814, version 2.01: 19 reactions and 13 genes.

reaction | equation | compartment | EC | gene rule | PMID
8-amino-7-oxononanoate synthase | L-alanine + H+ + Pimeloyl-CoA <=> 8-Amino-7-oxononanoate + CO2 + CoA | cytosol | 2.3.1.47 | - | -
adenosylmethionine-8-amino-7-oxononanoate transaminase | 8-Amino-7-oxononanoate + S-Adenosyl-L-methionine <=> S-Adenosyl-4-methylthio-2-oxobutanoate + 7,8-Diaminononanoate | cytosol | 2.6.1.62 | 1005434.3.1141.peg | -
dethiobiotin synthase | ATP + CO2 + 7,8-Diaminononanoate => ADP + Dethiobiotin + 3 H+ + phosphate | cytosol | 6.3.3.3 | 1005434.3.1145.peg or 1005434.3.2192.peg | -
Biotin synthase | S-Adenosyl-L-methionine + Dethiobiotin + Sulfur => Biotin + 5-Deoxyadenosine + H+ + L-methionine | cytosol | 2.8.1.6 | 1005434.3.1142.peg | -
Biotin-amide amidohydrolase | Biotin amide + H2O <=> Biotin + Ammonium | cytosol | - | WP_001301638.1 or BC51_RS19435 | -
Biotin sulfoxide reductase | d-biotin d-sulfoxide + H+ + NADH => Biotin + H2O + NAD+ | cytosol | 1.-.-.- | WP_000185340.1 or BC51_RS04470 | -
Biotin sulfoxide reductase | d-biotin d-sulfoxide + H+ + NADPH => Biotin + H2O + NADP+ | cytosol | 1.-.-.- | BC51_RS04470 or WP_000185340.1 | -
biotin-carboxyl-carrier-protein:carbon-dioxide ligase (ADP-forming) | Holocarboxylase (biotin covalent bound to Lys residue of apoC) + ATP + Bicarbonate => ADP + Carboxybiotin-carboxyl-carrier protein + H+ + phosphate | cytosol | - | (unknown gene and BC51_RS05670 and BC51_RS05555 and BC51_RS05665) or WP_000815575.1 | -
Biotinidase (Biotin) | Biocytin + H2O => Biotin + L-lysine | cytosol | 3.5.1.12 | BC51_RS19435 or WP_001301638.1 | -
Malonyl-CoA methyltransferase BioC | S-Adenosyl-L-methionine + Malonyl-CoA => S-Adenosyl-L-homocysteine + Malonyl-CoA methyl ester | cytosol | 2.1.1.197 | - | -
Malonyl-CoA condensation catalyzed by FabH | H+ + Malonyl-[acyl-carrier protein] + Malonyl-CoA methyl ester => 3-ketoglutaryl-ACP methyl ester + CO2 + CoA | cytosol | - | - | -
3-ketoacyl-ACP-reductase (FabG) | 3-ketoglutaryl-ACP methyl ester + H+ + NADPH => 3-hydroxyglutaryl-ACP methyl ester + NADP+ | cytosol | - | - | -
3-hydroxyacyl-ACP-dehydratase (FabZ) | 3-hydroxyglutaryl-ACP methyl ester => Enoylglutaryl-ACP methyl ester + H2O | cytosol | - | - | -
Enoyl-ACP-reductase (FabI) | Enoylglutaryl-ACP methyl ester + H+ + NADPH => Glutaryl-ACP methyl ester + NADP+ | cytosol | - | - | -
Glutaryl-ACP condensation catalyzed by FabB or FabF | Glutaryl-ACP methyl ester + H+ + Malonyl-[acyl-carrier protein] => 3-ketopimeloyl-ACP methyl ester + acyl carrier protein + CO2 | cytosol | - | - | -
3-ketoacyl-ACP-reductase (FabG) | 3-ketopimeloyl-ACP methyl ester + H+ + NADPH => 3-hydroxypimeloyl-ACP methyl ester + NADP+ | cytosol | - | - | -
3-hydroxyacyl-ACP-dehydratase (FabZ) | 3-hydroxypimeloyl-ACP methyl ester => Enoylpimeloyl-ACP methyl ester + H2O | cytosol | - | - | -
Enoyl-ACP-reductase (FabI) | Enoylpimeloyl-ACP methyl ester + H+ + NADPH => NADP+ + Pimeloyl-ACP methyl ester | cytosol | - | - | -
Cleavage of ester from pimeloyl-ACP methyl ester (BioH) | H2O + Pimeloyl-ACP methyl ester => H+ + methanol + Pimeloyl-ACP | cytosol | 3.1.1.85 | 1005434.3.4127_4.peg | -

Subsystem: Biotin metabolism